One subsystem of Path2Models BMID000000141900, a genome-scale metabolic model of Arthrobacter arilaitensis (strain DSM 16368 / CIP 108037 / JCM 13566 / Re117): 1 reaction.
The model assigns no subsystems; reactions are grouped by the KEGG pathway of their KEGG reaction, so a group may be only a fragment of its pathway. Arrows are two-way because the pipeline did not curate directions.

- H(+) + (2E,6E)-farnesal + NADPH ⇌ (2E,6E)-farnesol + NADP(+) in the intracellular. 2-trans,6-trans-farnesol:NADP+ 1-oxidoreductase (EC 1.1.1.216), no gene assigned.

Subsystem: Insect hormone biosynthesis